Purine synthesis in Salmonella enterica subsp enterica serovar Enteritidis str 62 1976
Subsystem of AGORA2 Salmonella enterica subsp enterica serovar Enteritidis str 62 1976, a genome-scale metabolic model of Salmonella enterica subsp enterica serovar Enteritidis str 62 1976, version 2.01. It holds 13 reactions and 12 genes.

1. adenylsuccinate lyase (ADSL1r), EC 4.3.2.2
   N6-(1,2-Dicarboxyethyl)-AMP <=> AMP + Fumarate  (cytosol)
   Genes: SEEE1976_RS31170
   Rhea 16856; KEGG R01083; MetaNetX MNXR95493

2. adenylosuccinate lyase (ADSL2r), EC 4.3.2.2
   (S)-2-[5-Amino-1-(5-phospho-D-ribosyl)imidazole-4-carboxamido]succinate <=> 5-Amino-1-(5-Phospho-D-ribosyl)imidazole-4-carboxamide + Fumarate  (cytosol)
   Genes: SEEE1976_RS31170
   MetaNetX MNXR95494

3. Phosphoribosylaminoimidazolecarboxamide Formyltransferase (AICART), EC 2.1.2.3
   10-Formyltetrahydrofolate + 5-Amino-1-(5-Phospho-D-ribosyl)imidazole-4-carboxamide <=> 5-Formamido-1-(5-phospho-D-ribosyl)imidazole-4-carboxamide + 5,6,7,8-Tetrahydrofolate  (cytosol)
   Genes: 1079476.3.3304_12.peg
   Rhea 22195; KEGG R04560; MetaNetX MNXR95639

4. IMP Cyclohydrolase (IMPC), EC 2.1.2.3, 3.5.4.10
   H2O + IMP <=> 5-Formamido-1-(5-phospho-D-ribosyl)imidazole-4-carboxamide  (cytosol)
   Genes: 1079476.3.3304_12.peg
   Rhea 18448; KEGG R01127; MetaNetX MNXR100783

5. Glutamine Phosphoribosyldiphosphate Amidotransferase (GLUPRT), EC 2.4.2.14
   L-glutamine + H2O + 5-Phospho-alpha-D-ribose 1-diphosphate => L-glutamate + Diphosphate + 5-Phospho-beta-D-ribosylamine  (cytosol)
   Genes: 1079476.3.684.peg
   Rhea 14908; KEGG R01072; MetaNetX MNXR100287

6. phosphoribosylglycinamide synthetase (PRAGS), EC 6.3.4.13
   ATP + Glycine + 5-Phospho-beta-D-ribosylamine => ADP + N1-(5-Phospho-D-ribosyl)glycinamide + H+ + phosphate  (cytosol)
   Genes: 1079476.3.3305.peg
   MetaNetX MNXR69784

7. phosphoribosylglycinamide formyltransferase, irreversible (GARFTi), EC 2.1.2.2
   10-Formyltetrahydrofolate + N1-(5-Phospho-D-ribosyl)glycinamide => N2-Formyl-N1-(5-phospho-D-ribosyl)glycinamide + H+ + 5,6,7,8-Tetrahydrofolate  (cytosol)
   Genes: 1079476.3.2145_4.peg or 1079476.3.525_3.peg
   MetaNetX MNXR2551

8. Phosphoribosylformylglycinamidine Synthase (PRFGS), EC 6.3.5.3
   ATP + N2-Formyl-N1-(5-phospho-D-ribosyl)glycinamide + L-glutamine + H2O => ADP + 2-(Formamido)-N1-(5-phospho-D-ribosyl)acetamidine + L-glutamate + H+ + phosphate  (cytosol)
   Genes: 1079476.3.40_5_6.peg or 1079476.3.40_5_6.peg
   MetaNetX MNXR103165

9. phosphoribosylaminoimidazole synthase (PRAIS), EC 6.3.3.1
   ATP + 2-(Formamido)-N1-(5-phospho-D-ribosyl)acetamidine => ADP + 5-amino-1-(5-phospho-D-ribosyl)imidazole + 2 H+ + phosphate  (cytosol)
   Genes: 1079476.3.526_8.peg
   MetaNetX MNXR103157

10. Phosphoribosylaminoimidazole carboxylase (AIRC4), EC 4.1.1.21
   5-amino-1-(5-phospho-D-ribosyl)imidazole + ATP + Bicarbonate => 5-amino-1-(5-phospho-D-ribosyl)imidazole-4-carboxylate + ADP + H+ + phosphate  (cytosol)
   Genes: 1079476.3.4459_15.peg
   MetaNetX MNXR79878

11. phosphoribosylaminoimidazolesuccinocarboxamide synthase (PRASCSi), EC 6.3.2.6
   5-amino-1-(5-phospho-D-ribosyl)imidazole-4-carboxylate + L-aspartate + ATP => (S)-2-[5-Amino-1-(5-phospho-D-ribosyl)imidazole-4-carboxamido]succinate + ADP + H+ + phosphate  (cytosol)
   Genes: 1079476.3.541_10.peg
   MetaNetX MNXR103158

12. GAR transformylase-T (GART), EC 2.1.2.-
   ATP + Formate + N1-(5-Phospho-D-ribosyl)glycinamide => ADP + N2-Formyl-N1-(5-phospho-D-ribosyl)glycinamide + H+ + phosphate  (cytosol)
   Genes: SEEE1976_RS33980
   MetaNetX MNXR2552

13. Insosine Kinase (INSK), EC 2.7.1.73
   ATP + Inosine => ADP + H+ + IMP  (cytosol)
   Genes: SEEE1976_RS45025
   Rhea 21143; KEGG R01131; MetaNetX MNXR100845